A KEGG organism pathway
Organism: Escherichia coli O6:K2:H1 CFT073 (UPEC) (Prokaryotes > Bacteria > Enterobacteria > Escherichia)
The steps and any description are KEGG's general ones. This genome's genes are matched to them by orthology.

[Reactions]
- 3-Chloro-2-methyldienelactone => 3-Chloro-2-methylmaleylacetate. 3-Chloro-2-methyldienelactone + H2O <=> 3-Chloro-2-methylmaleylacetate (R09220, EC 3.1.1.45). Catalysed by carboxymethylenebutenolidase: c4771.
- 2-Chloro-5-methyl-cis-dienelactone => 2-Chloro-5-methylmaleylacetate. 2-Chloro-5-methyl-cis-dienelactone + H2O <=> 2-Chloro-5-methylmaleylacetate (R09222, EC 3.1.1.45). Catalysed by carboxymethylenebutenolidase: c4771.

Name of this pathway: Toluene degradation - Escherichia coli O6:K2:H1 CFT073 (UPEC)
KEGG pathway ecc00623
Class: Metabolism > Xenobiotics biodegradation and metabolism
